blankName (saracardoso/Metabolic_Models): Transport reactions (part 2 of 21)
Organism: Homo sapiens
4034 reactions and 586 genes.

172. MAR07684
   folate [cytosol] + hydroxide [extracellular] <=> folate [extracellular] + hydroxide [cytosol]
   Genes: SLC19A1
   Evidence: PMID 9602167

173. MAR05007
   folate [extracellular] => folate [cytosol]
   Genes: FOLR1 or FOLR3 or FOLR2
   Evidence: PMID 14739191, 14977409, 14998787, 16109384, 16171773, 16750224 Closed in the default model.

174. MAR05006
   folate [cytosol] => folate [mitochondria]
   Evidence: PMID 14739191, 14977409, 14998787, 16109384, 16171773, 16750224

175. Folate Transport by ABCa11 (MAR09882)
   ATP [cytosol] + folate [cytosol] + H2O [cytosol] => ADP [cytosol] + folate [extracellular] + H+ [cytosol] + Pi [cytosol]
   Genes: ABCB4 or ABCC2 or ABCC1 or ABCC5 or ABCG2 or ABCC11 or ABCC4 Closed in the default model.

176. Folate Transport via Anion Antiport (MAR01047), EC 3.1.3.11
   folate [extracellular] + H2O [cytosol] => folate [cytosol] + H2O [extracellular]
   Genes: SLC19A1
   Evidence: PMID 11375437, 14770311 Closed in the default model.

177. Folate Transport by Oats (MAR09884)
   folate [extracellular] + sulfate [cytosol] <=> folate [cytosol] + sulfate [extracellular]
   Genes: SLC22A7 or SLC22A8 or SLC22A11

178. MAR04946
   2 HCO3- [cytosol] + sulfate [extracellular] => 2 HCO3- [extracellular] + sulfate [cytosol]
   Genes: SLC26A3 or SLC26A8 or SLC26A1 or SLC26A7 or SLC26A2 or SLC26A9 or SLC26A11
   Evidence: PMID 12759755 Closed in the default model.

179. Transport of Phosphoenolpyruvate (MAR09112), EC 1.5.1.2
   HCO3- [extracellular] + PEP [cytosol] <=> HCO3- [cytosol] + PEP [extracellular]

180. MAR01900
   HCO3- [cytosol] + noradrenaline [extracellular] + S-glutathionyl-ethacrynic acid [cytosol] => HCO3- [extracellular] + noradrenaline [cytosol] + S-glutathionyl-ethacrynic acid [extracellular]
   Genes: SLC7A9 or SLCO1A2 or SLCO1B3
   Evidence: PMID 14579113 Closed in the default model.

181. Transport of Deoxycholate, Antiport with Bicarbonate (MAR10015)
   3alpha,12alpha-dihydroxy-5beta-cholanate [cytosol] + HCO3- [extracellular] <=> HCO3- [cytosol] + 3alpha,12alpha-dihydroxy-5beta-cholanate [extracellular]
   Evidence: PMID 9334206

182. MAR01901
   glutathionyl-leukotriene C4 [cytosol] + HCO3- [cytosol] + serotonin [extracellular] => glutathionyl-leukotriene C4 [extracellular] + HCO3- [extracellular] + serotonin [cytosol]
   Genes: SLC7A9 or SLCO1A2 or SLCO1B3
   Evidence: PMID 14579113 Closed in the default model.

183. Transport of Taurodeoxycholate, Antiport with Bicarbonate (MAR10021)
   HCO3- [extracellular] + taurodeoxycholate [cytosol] <=> HCO3- [cytosol] + taurodeoxycholate [extracellular]
   Evidence: PMID 9334206

184. MAR01902
   HCO3- [cytosol] + serotonin [extracellular] + S-glutathionyl-2-4-dinitrobenzene [cytosol] => HCO3- [extracellular] + serotonin [cytosol] + S-glutathionyl-2-4-dinitrobenzene [extracellular]
   Genes: SLC7A9 or SLCO1A2 or SLCO1B3
   Evidence: PMID 14579113 Closed in the default model.

185. Transport of 5Beta-Cholestane-3Alpha, 7Alpha, 12Alpha, 24S, 25-Pentol, Atiport with Bicarbonate (MAR10156)
   HCO3- [extracellular] + 5beta-cholestane-3alpha,7alpha,12alpha,24s,25-pentol [cytosol] => HCO3- [cytosol] + 5beta-cholestane-3alpha,7alpha,12alpha,24s,25-pentol [extracellular]
   Evidence: PMID 9334206 Closed in the default model.

186. MAR01903
   HCO3- [cytosol] + serotonin [extracellular] + S-glutathionyl-ethacrynic acid [cytosol] => HCO3- [extracellular] + serotonin [cytosol] + S-glutathionyl-ethacrynic acid [extracellular]
   Genes: SLC7A9 or SLCO1A2 or SLCO1B3
   Evidence: PMID 14579113 Closed in the default model.

187. Malonate Transport, Antiport with Bicarbonate (MAR10362)
   HCO3- [extracellular] + malonate [cytosol] => HCO3- [cytosol] + malonate [extracellular]
   Evidence: PMID 3627105 Closed in the default model.

188. MAR01904
   acetylcholine [extracellular] + glutathionyl-leukotriene C4 [cytosol] + HCO3- [cytosol] => acetylcholine [cytosol] + glutathionyl-leukotriene C4 [extracellular] + HCO3- [extracellular]
   Genes: SLC7A9 or SLCO1A2 or SLCO1B3
   Evidence: PMID 14579113 Closed in the default model.

189. MAR06245
   acetylcholine [cytosol] => acetylcholine [extracellular]
   Genes: SLC22A2 or SLC22A3 or SLC22A1
   Evidence: PMID 12883891 Closed in the default model.

190. MAR01905
   acetylcholine [extracellular] + HCO3- [cytosol] + S-glutathionyl-2-4-dinitrobenzene [cytosol] => acetylcholine [cytosol] + HCO3- [extracellular] + S-glutathionyl-2-4-dinitrobenzene [extracellular]
   Genes: SLC7A9 or SLCO1A2 or SLCO1B3
   Evidence: PMID 14579113 Closed in the default model.

191. MAR07681
   3 acetylcholine [cytosol] + 2 ATP [cytosol] + 2 H2O [cytosol] => 3 acetylcholine [extracellular] + 2 ADP [cytosol] + 2 H+ [cytosol] + 2 Pi [cytosol]
   Genes: SLC18A3 Closed in the default model.

192. MAR01906
   acetylcholine [extracellular] + HCO3- [cytosol] + S-glutathionyl-ethacrynic acid [cytosol] => acetylcholine [cytosol] + HCO3- [extracellular] + S-glutathionyl-ethacrynic acid [extracellular]
   Genes: SLC7A9 or SLCO1A2 or SLCO1B3
   Evidence: PMID 14579113 Closed in the default model.

193. MAR08363
   acetylcholine [cytosol] => acetylcholine [nucleus] Closed in the default model.

194. Acetylcholine Secretion via Secretory Vesicle (ATP Driven) (MAR00058)
   acetylcholine [cytosol] + ATP [cytosol] + H2O [cytosol] => acetylcholine [extracellular] + ADP [cytosol] + H+ [cytosol] + Pi [cytosol]
   Genes: SLC18A3
   Evidence: PMID 12827358, 15383652 Closed in the default model.

195. MAR06216
   acetylcholine [extracellular] + GSH [cytosol] + HCO3- [cytosol] => acetylcholine [cytosol] + GSH [extracellular] + HCO3- [extracellular]
   Genes: SLCO1A2 and SLCO1B3
   Evidence: PMID 14579113 Closed in the default model.

196. Chenodeoxycholic acid 3-sulfate transport via bicarbonate countertransport (MAR12182)
   HCO3- [cytosol] + sulfochenodeoxycholate [extracellular] <=> HCO3- [extracellular] + sulfochenodeoxycholate [cytosol]
   Genes: SLCO1B3 or SLCO1B1
   Evidence: PMID 19131563

197. Ursodeoxycholic acid 3-sulfate transport via bicarbonate countertransport (MAR12304)
   HCO3- [cytosol] + Ursodeoxycholic acid 3-sulfate [extracellular] <=> HCO3- [extracellular] + Ursodeoxycholic acid 3-sulfate [cytosol]
   Genes: SLCO1B3 or SLCO1B1
   Evidence: PMID 19131563

198. Ursodeoxycholic acid transport via bicarbonate countertransport (MAR12306)
   HCO3- [cytosol] + ursodeoxycholate [extracellular] <=> HCO3- [extracellular] + ursodeoxycholate [cytosol]
   Genes: SLCO1B3 or SLCO1B1 or SLC51A or SLC51B
   Evidence: PMID 25210150, 26579438

199. Transport of Bile Acid, Ursodeoxycholate, Active Transport (MAR10453)
   ATP [cytosol] + H2O [cytosol] + ursodeoxycholate [cytosol] => ADP [cytosol] + H+ [cytosol] + Pi [cytosol] + ursodeoxycholate [extracellular]
   Genes: ABCC2 or ABCB11 or ABCC3 or ABCC4
   Evidence: PMID 19498215 Closed in the default model.

200. MAR06063
   GSH [cytosol] + HCO3- [cytosol] + ursodeoxycholate [extracellular] => GSH [extracellular] + HCO3- [extracellular] + ursodeoxycholate [cytosol]
   Genes: SLCO1A2 and SLCO1B3
   Evidence: PMID 11076394, 11076396, 14579113 Closed in the default model.

201. MAR06077
   glutathionyl-leukotriene C4 [cytosol] + HCO3- [cytosol] + ursodeoxycholate [extracellular] => glutathionyl-leukotriene C4 [extracellular] + HCO3- [extracellular] + ursodeoxycholate [cytosol]
   Genes: SLCO1A2 and SLCO1B3
   Evidence: PMID 11076394, 11076396, 14579113 Closed in the default model.

202. MAR06078
   HCO3- [cytosol] + S-glutathionyl-2-4-dinitrobenzene [cytosol] + ursodeoxycholate [extracellular] => HCO3- [extracellular] + S-glutathionyl-2-4-dinitrobenzene [extracellular] + ursodeoxycholate [cytosol]
   Genes: SLCO1A2 and SLCO1B3
   Evidence: PMID 11076394, 11076396, 14579113 Closed in the default model.

203. MAR06079
   HCO3- [cytosol] + S-glutathionyl-ethacrynic acid [cytosol] + ursodeoxycholate [extracellular] => HCO3- [extracellular] + S-glutathionyl-ethacrynic acid [extracellular] + ursodeoxycholate [cytosol]
   Genes: SLCO1A2 and SLCO1B3
   Evidence: PMID 11076394, 11076396, 14579113 Closed in the default model.

204. Ursodeoxycholic acid transport via sodium cotransport (MAR12307)
   2 Na+ [extracellular] + ursodeoxycholate [extracellular] => 2 Na+ [cytosol] + ursodeoxycholate [cytosol]
   Genes: SLC10A1 or SLC10A2
   Evidence: PMID 25210150, 26579438 Closed in the default model.

205. Ursodeoxycholic acid 3-sulfate ABC bile acid transporter (MAR12303)
   ATP [cytosol] + H2O [cytosol] + Ursodeoxycholic acid 3-sulfate [cytosol] => ADP [cytosol] + H+ [cytosol] + Pi [cytosol] + Ursodeoxycholic acid 3-sulfate [extracellular]
   Genes: ABCC2 or ABCC3 or ABCG2 or ABCC4
   Evidence: PMID 19131563, 25210150 Closed in the default model.

206. Transport of Bile Acid, Sulfochenodeoxycholate, Active Transport (MAR10454)
   ATP [cytosol] + H2O [cytosol] + sulfochenodeoxycholate [cytosol] => ADP [cytosol] + H+ [cytosol] + Pi [cytosol] + sulfochenodeoxycholate [extracellular]
   Genes: ABCC2 or ABCC3 or ABCG2 or ABCC4
   Evidence: PMID 19498215 Closed in the default model.

207. MAR05439
   2 Na+ [extracellular] + sulfochenodeoxycholate [extracellular] => 2 Na+ [cytosol] + sulfochenodeoxycholate [cytosol]
   Genes: SLC10A1 or SLC10A2
   Evidence: PMID 11076396, 11819755, 17404808, 6384004 Closed in the default model.

208. MAR06092
   glutathionyl-leukotriene C4 [cytosol] + HCO3- [cytosol] + sulfochenodeoxycholate [extracellular] => glutathionyl-leukotriene C4 [extracellular] + HCO3- [extracellular] + sulfochenodeoxycholate [cytosol]
   Genes: SLCO1A2 and SLCO1B3
   Evidence: PMID 11076394, 11076396, 14579113 Closed in the default model.

209. MAR06093
   HCO3- [cytosol] + S-glutathionyl-2-4-dinitrobenzene [cytosol] + sulfochenodeoxycholate [extracellular] => HCO3- [extracellular] + S-glutathionyl-2-4-dinitrobenzene [extracellular] + sulfochenodeoxycholate [cytosol]
   Genes: SLCO1A2 and SLCO1B3
   Evidence: PMID 11076394, 11076396, 14579113 Closed in the default model.

210. MAR06094
   HCO3- [cytosol] + S-glutathionyl-ethacrynic acid [cytosol] + sulfochenodeoxycholate [extracellular] => HCO3- [extracellular] + S-glutathionyl-ethacrynic acid [extracellular] + sulfochenodeoxycholate [cytosol]
   Genes: SLCO1A2 and SLCO1B3
   Evidence: PMID 11076394, 11076396, 14579113 Closed in the default model.

211. MAR01907
   dopamine [extracellular] + glutathionyl-leukotriene C4 [cytosol] + HCO3- [cytosol] => dopamine [cytosol] + glutathionyl-leukotriene C4 [extracellular] + HCO3- [extracellular]
   Genes: SLC7A9 or SLCO1A2 or SLCO1B3
   Evidence: PMID 14579113 Closed in the default model.

212. MAR06732
   dopamine [cytosol] => dopamine [extracellular]
   Genes: SLC22A2 or SLC22A3 or SLC29A4 or SLC22A1
   Evidence: PMID 12883891 Closed in the default model.

213. MAR01908
   dopamine [extracellular] + HCO3- [cytosol] + S-glutathionyl-2-4-dinitrobenzene [cytosol] => dopamine [cytosol] + HCO3- [extracellular] + S-glutathionyl-2-4-dinitrobenzene [extracellular]
   Genes: SLC7A9 or SLCO1A2 or SLCO1B3
   Evidence: PMID 14579113 Closed in the default model.

214. MAR07636
   2 ATP [cytosol] + 3 dopamine [cytosol] + 2 H2O [cytosol] => 2 ADP [cytosol] + 3 dopamine [extracellular] + 2 H+ [cytosol] + 2 Pi [cytosol]
   Genes: SLC18A1 or SLC18A2

215. MAR01909
   dopamine [extracellular] + HCO3- [cytosol] + S-glutathionyl-ethacrynic acid [cytosol] => dopamine [cytosol] + HCO3- [extracellular] + S-glutathionyl-ethacrynic acid [extracellular]
   Genes: SLC7A9 or SLCO1A2 or SLCO1B3
   Evidence: PMID 14579113 Closed in the default model.

216. Secretion of Dopamine via Secretory Vesicle (ATP Driven) (MAR00334), EC 2.1.1.6
   ATP [cytosol] + dopamine [cytosol] + H2O [cytosol] => ADP [cytosol] + dopamine [extracellular] + H+ [cytosol] + Pi [cytosol]
   Genes: SLC18A1 or SLC18A2
   Evidence: PMID 12827358, 15383652 Closed in the default model.

217. MAR06217
   dopamine [extracellular] + GSH [cytosol] + HCO3- [cytosol] => dopamine [cytosol] + GSH [extracellular] + HCO3- [extracellular]
   Genes: SLCO1A2 and SLCO1B3
   Evidence: PMID 14579113 Closed in the default model.

218. MAR06733
   dopamine [extracellular] + 2 Na+ [extracellular] => dopamine [cytosol] + 2 Na+ [cytosol]
   Genes: SLC6A2 or SLC6A3 Closed in the default model.

219. MAR09614
   dopamine [extracellular] + Na+ [extracellular] => dopamine [cytosol] + Na+ [cytosol]
   Genes: SLC6A3 Closed in the default model.

220. Dopa Transport by Ent4 (MAR09878)
   dopamine [extracellular] + H+ [extracellular] => dopamine [cytosol] + H+ [cytosol]
   Genes: SLC29A4 Closed in the default model.

221. MAR04433
   glutathionyl-leukotriene C4 [cytosol] + HCO3- [cytosol] + histamine [extracellular] => glutathionyl-leukotriene C4 [extracellular] + HCO3- [extracellular] + histamine [cytosol]
   Genes: SLCO1A2 and SLCO1B3
   Evidence: PMID 14579113 Closed in the default model.

222. MAR04999
   histamine [cytosol] => histamine [extracellular]
   Genes: SLC22A2 or SLC22A3 or SLC22A1
   Evidence: PMID 12883891 Closed in the default model.

223. MAR04434
   HCO3- [cytosol] + histamine [extracellular] + S-glutathionyl-2-4-dinitrobenzene [cytosol] => HCO3- [extracellular] + histamine [cytosol] + S-glutathionyl-2-4-dinitrobenzene [extracellular]
   Genes: SLCO1A2 and SLCO1B3
   Evidence: PMID 14579113 Closed in the default model.

224. MAR07633
   2 ATP [cytosol] + 2 H2O [cytosol] + 3 histamine [cytosol] => 2 ADP [cytosol] + 2 H+ [cytosol] + 3 histamine [extracellular] + 2 Pi [cytosol]
   Genes: SLC18A1 or SLC18A2

225. MAR04435
   HCO3- [cytosol] + histamine [extracellular] + S-glutathionyl-ethacrynic acid [cytosol] => HCO3- [extracellular] + histamine [cytosol] + S-glutathionyl-ethacrynic acid [extracellular]
   Genes: SLCO1A2 and SLCO1B3
   Evidence: PMID 14579113 Closed in the default model.

226. Histamine Secretion via Secretory Vesicle (ATP Driven) (MAR01442), EC 2.7.1.1
   ATP [cytosol] + H2O [cytosol] + histamine [cytosol] => ADP [cytosol] + H+ [cytosol] + histamine [extracellular] + Pi [cytosol]
   Genes: SLC18A1 or SLC18A2
   Evidence: PMID 12827358, 15383652 Closed in the default model.

227. MAR04436
   GSH [cytosol] + HCO3- [cytosol] + histamine [extracellular] => GSH [extracellular] + HCO3- [extracellular] + histamine [cytosol]
   Genes: SLCO1A2 and SLCO1B3
   Evidence: PMID 14579113 Closed in the default model.

228. S-Adenosyl-L-Methionine:Histamine N-Tele-Methyltransferase, Extracellular (MAR11777)
   histamine + SAM => H+ + SAH + N-methylhistamine  (extracellular)
   Genes: HNMT
   Evidence: PMID 12358773

229. MAR05432
   HCO3- [cytosol] + Na+ [cytosol] => HCO3- [extracellular] + Na+ [extracellular]
   Genes: SLC4A7

230. MAR05448
   HCO3- [cytosol] + 2 Na+ [cytosol] => HCO3- [extracellular] + 2 Na+ [extracellular]
   Genes: SLC4A4 or SLC4A5
   Evidence: PMID 14722772 Closed in the default model.

231. MAR06061
   GSH [cytosol] + HCO3- [cytosol] + taurolithocholate [extracellular] => GSH [extracellular] + HCO3- [extracellular] + taurolithocholate [cytosol]
   Genes: SLCO1A2 and SLCO1B3
   Evidence: PMID 11076394, 11076396, 14579113 Closed in the default model.

232. Transprot of Taurolithocholate, Peroxisomal (MAR11365)
   taurolithocholate [cytosol] => taurolithocholate [peroxisome] Closed in the default model.

233. MAR06062
   glycolithocholate [extracellular] + GSH [cytosol] + HCO3- [cytosol] => glycolithocholate [cytosol] + GSH [extracellular] + HCO3- [extracellular]
   Genes: SLCO1A2 and SLCO1B3
   Evidence: PMID 11076394, 11076396, 14579113 Closed in the default model.

234. MAR06064
   GSH [cytosol] + HCO3- [cytosol] + tauroursodeoxycholate [extracellular] => GSH [extracellular] + HCO3- [extracellular] + tauroursodeoxycholate [cytosol]
   Genes: SLCO1A2 and SLCO1B3
   Evidence: PMID 11076394, 11076396, 14579113 Closed in the default model.

235. MAR06065
   glycoursodeoxycholate [extracellular] + GSH [cytosol] + HCO3- [cytosol] => glycoursodeoxycholate [cytosol] + GSH [extracellular] + HCO3- [extracellular]
   Genes: SLCO1A2 and SLCO1B3
   Evidence: PMID 11076394, 11076396, 14579113 Closed in the default model.

236. MAR06066
   GSH [cytosol] + HCO3- [cytosol] + sulfoglycolithocholate [extracellular] => GSH [extracellular] + HCO3- [extracellular] + sulfoglycolithocholate [cytosol]
   Genes: SLCO1A2 and SLCO1B3
   Evidence: PMID 11076394, 11076396, 14579113 Closed in the default model.

237. MAR06067
   GSH [cytosol] + HCO3- [cytosol] + sulfotaurolithocholate [extracellular] => GSH [extracellular] + HCO3- [extracellular] + sulfotaurolithocholate [cytosol]
   Genes: SLCO1A2 and SLCO1B3
   Evidence: PMID 11076394, 11076396, 14579113 Closed in the default model.

238. MAR06392
   ATP [cytosol] + H2O [cytosol] + sulfotaurolithocholate [cytosol] => ADP [cytosol] + H+ [cytosol] + Pi [cytosol] + sulfotaurolithocholate [extracellular]
   Genes: ABCC1
   Evidence: PMID 17404808 Closed in the default model.

239. MAR06089
   glutathionyl-leukotriene C4 [cytosol] + HCO3- [cytosol] + sulfotaurolithocholate [extracellular] => glutathionyl-leukotriene C4 [extracellular] + HCO3- [extracellular] + sulfotaurolithocholate [cytosol]
   Genes: SLCO1A2 and SLCO1B3
   Evidence: PMID 11076394, 11076396, 14579113 Closed in the default model.

240. MAR06090
   HCO3- [cytosol] + S-glutathionyl-2-4-dinitrobenzene [cytosol] + sulfotaurolithocholate [extracellular] => HCO3- [extracellular] + S-glutathionyl-2-4-dinitrobenzene [extracellular] + sulfotaurolithocholate [cytosol]
   Genes: SLCO1A2 and SLCO1B3
   Evidence: PMID 11076394, 11076396, 14579113 Closed in the default model.

241. MAR06091
   HCO3- [cytosol] + S-glutathionyl-ethacrynic acid [cytosol] + sulfotaurolithocholate [extracellular] => HCO3- [extracellular] + S-glutathionyl-ethacrynic acid [extracellular] + sulfotaurolithocholate [cytosol]
   Genes: SLCO1A2 and SLCO1B3
   Evidence: PMID 11076394, 11076396, 14579113 Closed in the default model.

242. MAR09621
   Na+ [extracellular] + sulfotaurolithocholate [extracellular] => Na+ [cytosol] + sulfotaurolithocholate [cytosol]
   Genes: SLC10A6

243. MAR06068
   glutathionyl-leukotriene C4 [cytosol] + HCO3- [cytosol] + lithocholate [extracellular] => glutathionyl-leukotriene C4 [extracellular] + HCO3- [extracellular] + lithocholate [cytosol]
   Genes: SLCO1A2 and SLCO1B3
   Evidence: PMID 11076394, 11076396, 14579113 Closed in the default model.

244. Transport of Lithocholate, Active Transport (MAR10010), EC 6.3.2.11
   ATP [cytosol] + H2O [cytosol] + lithocholate [cytosol] => ADP [cytosol] + H+ [cytosol] + lithocholate [extracellular] + Pi [cytosol]
   Genes: ABCB11 or ABCC3 or ABCC11
   Evidence: PMID 19498215 Closed in the default model.

245. MAR06069
   HCO3- [cytosol] + lithocholate [extracellular] + S-glutathionyl-2-4-dinitrobenzene [cytosol] => HCO3- [extracellular] + lithocholate [cytosol] + S-glutathionyl-2-4-dinitrobenzene [extracellular]
   Genes: SLCO1A2 and SLCO1B3
   Evidence: PMID 11076394, 11076396, 14579113 Closed in the default model.

246. Transport of Lithocholate, Sodium Symport (MAR10011)
   lithocholate [cytosol] + Na+ [cytosol] => lithocholate [extracellular] + Na+ [extracellular]
   Genes: SLC10A1
   Evidence: PMID 19498215 Closed in the default model.

247. MAR06070
   HCO3- [cytosol] + lithocholate [extracellular] + S-glutathionyl-ethacrynic acid [cytosol] => HCO3- [extracellular] + lithocholate [cytosol] + S-glutathionyl-ethacrynic acid [extracellular]
   Genes: SLCO1A2 and SLCO1B3
   Evidence: PMID 11076394, 11076396, 14579113 Closed in the default model.

248. MAR06072
   HCO3- [cytosol] + S-glutathionyl-2-4-dinitrobenzene [cytosol] + taurolithocholate [extracellular] => HCO3- [extracellular] + S-glutathionyl-2-4-dinitrobenzene [extracellular] + taurolithocholate [cytosol]
   Genes: SLCO1A2 and SLCO1B3
   Evidence: PMID 11076394, 11076396, 14579113 Closed in the default model.

249. MAR06073
   HCO3- [cytosol] + S-glutathionyl-ethacrynic acid [cytosol] + taurolithocholate [extracellular] => HCO3- [extracellular] + S-glutathionyl-ethacrynic acid [extracellular] + taurolithocholate [cytosol]
   Genes: SLCO1A2 and SLCO1B3
   Evidence: PMID 11076394, 11076396, 14579113 Closed in the default model.

250. MAR06074
   glutathionyl-leukotriene C4 [cytosol] + glycolithocholate [extracellular] + HCO3- [cytosol] => glutathionyl-leukotriene C4 [extracellular] + glycolithocholate [cytosol] + HCO3- [extracellular]
   Genes: SLCO1A2 and SLCO1B3
   Evidence: PMID 11076394, 11076396, 14579113 Closed in the default model.

251. MAR06075
   glycolithocholate [extracellular] + HCO3- [cytosol] + S-glutathionyl-2-4-dinitrobenzene [cytosol] => glycolithocholate [cytosol] + HCO3- [extracellular] + S-glutathionyl-2-4-dinitrobenzene [extracellular]
   Genes: SLCO1A2 and SLCO1B3
   Evidence: PMID 11076394, 11076396, 14579113 Closed in the default model.

252. MAR06076
   glycolithocholate [extracellular] + HCO3- [cytosol] + S-glutathionyl-ethacrynic acid [cytosol] => glycolithocholate [cytosol] + HCO3- [extracellular] + S-glutathionyl-ethacrynic acid [extracellular]
   Genes: SLCO1A2 and SLCO1B3
   Evidence: PMID 11076394, 11076396, 14579113 Closed in the default model.

253. MAR06080
   glutathionyl-leukotriene C4 [cytosol] + HCO3- [cytosol] + tauroursodeoxycholate [extracellular] => glutathionyl-leukotriene C4 [extracellular] + HCO3- [extracellular] + tauroursodeoxycholate [cytosol]
   Genes: SLCO1A2 and SLCO1B3
   Evidence: PMID 11076394, 11076396, 14579113 Closed in the default model.

254. MAR06081
   HCO3- [cytosol] + S-glutathionyl-2-4-dinitrobenzene [cytosol] + tauroursodeoxycholate [extracellular] => HCO3- [extracellular] + S-glutathionyl-2-4-dinitrobenzene [extracellular] + tauroursodeoxycholate [cytosol]
   Genes: SLCO1A2 and SLCO1B3
   Evidence: PMID 11076394, 11076396, 14579113 Closed in the default model.

255. MAR06082
   HCO3- [cytosol] + S-glutathionyl-ethacrynic acid [cytosol] + tauroursodeoxycholate [extracellular] => HCO3- [extracellular] + S-glutathionyl-ethacrynic acid [extracellular] + tauroursodeoxycholate [cytosol]
   Genes: SLCO1A2 and SLCO1B3
   Evidence: PMID 11076394, 11076396, 14579113 Closed in the default model.

256. MAR06084
   glycoursodeoxycholate [extracellular] + HCO3- [cytosol] + S-glutathionyl-2-4-dinitrobenzene [cytosol] => glycoursodeoxycholate [cytosol] + HCO3- [extracellular] + S-glutathionyl-2-4-dinitrobenzene [extracellular]
   Genes: SLCO1A2 and SLCO1B3
   Evidence: PMID 11076394, 11076396, 14579113 Closed in the default model.

257. MAR06085
   glycoursodeoxycholate [extracellular] + HCO3- [cytosol] + S-glutathionyl-ethacrynic acid [cytosol] => glycoursodeoxycholate [cytosol] + HCO3- [extracellular] + S-glutathionyl-ethacrynic acid [extracellular]
   Genes: SLCO1A2 and SLCO1B3
   Evidence: PMID 11076394, 11076396, 14579113 Closed in the default model.

258. MAR06087
   HCO3- [cytosol] + S-glutathionyl-2-4-dinitrobenzene [cytosol] + sulfoglycolithocholate [extracellular] => HCO3- [extracellular] + S-glutathionyl-2-4-dinitrobenzene [extracellular] + sulfoglycolithocholate [cytosol]
   Genes: SLCO1A2 and SLCO1B3
   Evidence: PMID 11076394, 11076396, 14579113 Closed in the default model.

259. MAR06088
   HCO3- [cytosol] + S-glutathionyl-ethacrynic acid [cytosol] + sulfoglycolithocholate [extracellular] => HCO3- [extracellular] + S-glutathionyl-ethacrynic acid [extracellular] + sulfoglycolithocholate [cytosol]
   Genes: SLCO1A2 and SLCO1B3
   Evidence: PMID 11076394, 11076396, 14579113 Closed in the default model.

260. MAR06096
   HCO3- [cytosol] + thyroxine [extracellular] => HCO3- [extracellular] + thyroxine [cytosol]
   Genes: SLCO1A2 or SLCO4A1 or SLCO1B1 or SLCO1C1 Closed in the default model.

261. MAR06055
   thyroxine [cytosol] <=> thyroxine [extracellular]
   Genes: SLCO4A1 or SLCO1B1 or SLCO1C1 or SLC16A2 or SLCO3A1
   Evidence: PMID 12883891, 12856180, 11023036, 1554704, 18021224, 4553030, 793184, 8725559, 8781017, 12739169

262. MAR06097
   GSH [cytosol] + HCO3- [cytosol] + thyroxine [extracellular] => GSH [extracellular] + HCO3- [extracellular] + thyroxine [cytosol]
   Genes: SLCO1A2 and SLCO1B3
   Evidence: PMID 11076394, 11076396, 14579113 Closed in the default model.

263. MAR06111
   glutathionyl-leukotriene C4 [cytosol] + HCO3- [cytosol] + thyroxine [extracellular] => glutathionyl-leukotriene C4 [extracellular] + HCO3- [extracellular] + thyroxine [cytosol]
   Genes: SLCO1A2 and SLCO1B3
   Evidence: PMID 14579113, 11076396 Closed in the default model.

264. MAR06112
   HCO3- [cytosol] + S-glutathionyl-2-4-dinitrobenzene [cytosol] + thyroxine [extracellular] => HCO3- [extracellular] + S-glutathionyl-2-4-dinitrobenzene [extracellular] + thyroxine [cytosol]
   Genes: SLCO1A2 and SLCO1B3
   Evidence: PMID 14579113, 11076396 Closed in the default model.

265. MAR06113
   HCO3- [cytosol] + S-glutathionyl-ethacrynic acid [cytosol] + thyroxine [extracellular] => HCO3- [extracellular] + S-glutathionyl-ethacrynic acid [extracellular] + thyroxine [cytosol]
   Genes: SLCO1A2 and SLCO1B3
   Evidence: PMID 14579113, 11076396 Closed in the default model.

266. MAR06098
   HCO3- [cytosol] + triiodothyronine [extracellular] => HCO3- [extracellular] + triiodothyronine [cytosol]
   Genes: SLCO1A2 or SLCO4A1 or SLCO1B3 or SLCO1B1 or SLCO1C1 Closed in the default model.

267. MAR06056
   triiodothyronine [cytosol] <=> triiodothyronine [extracellular]
   Genes: SLC16A2
   Evidence: PMID 12883891, 12856180, 11023036, 1554704, 18021224, 4553030, 793184, 8725559, 8781017, 12739169

268. MAR06099
   GSH [cytosol] + HCO3- [cytosol] + triiodothyronine [extracellular] => GSH [extracellular] + HCO3- [extracellular] + triiodothyronine [cytosol]
   Genes: SLCO1A2 and SLCO1B3
   Evidence: PMID 11076394, 11076396, 14579113 Closed in the default model.

269. MAR06797
   triiodothyronine [cytosol] => triiodothyronine [endoplasmic reticulum] Closed in the default model.

270. MAR06114
   glutathionyl-leukotriene C4 [cytosol] + HCO3- [cytosol] + triiodothyronine [extracellular] => glutathionyl-leukotriene C4 [extracellular] + HCO3- [extracellular] + triiodothyronine [cytosol]
   Genes: SLCO1A2 and SLCO1B3
   Evidence: PMID 14579113, 11076396 Closed in the default model.

271. MAR06115
   HCO3- [cytosol] + S-glutathionyl-2-4-dinitrobenzene [cytosol] + triiodothyronine [extracellular] => HCO3- [extracellular] + S-glutathionyl-2-4-dinitrobenzene [extracellular] + triiodothyronine [cytosol]
   Genes: SLCO1A2 and SLCO1B3
   Evidence: PMID 14579113, 11076396 Closed in the default model.

272. MAR06116
   HCO3- [cytosol] + S-glutathionyl-ethacrynic acid [cytosol] + triiodothyronine [extracellular] => HCO3- [extracellular] + S-glutathionyl-ethacrynic acid [extracellular] + triiodothyronine [cytosol]
   Genes: SLCO1A2 and SLCO1B3
   Evidence: PMID 14579113, 11076396 Closed in the default model.

273. MAR06101
   HCO3- [cytosol] + prostaglandin E2 [extracellular] => HCO3- [extracellular] + prostaglandin E2 [cytosol]
   Genes: SLCO1A2 or SLCO4A1 or SLCO2A1 or SLCO3A1 Closed in the default model.

274. MAR08935
   ATP [cytosol] + H2O [cytosol] + prostaglandin E2 [cytosol] => ADP [cytosol] + H+ [cytosol] + Pi [cytosol] + prostaglandin E2 [extracellular]
   Genes: ABCC4 Closed in the default model.

275. MAR06102
   GSH [cytosol] + HCO3- [cytosol] + prostaglandin E2 [extracellular] => GSH [extracellular] + HCO3- [extracellular] + prostaglandin E2 [cytosol]
   Genes: SLCO1A2 and SLCO1B3
   Evidence: PMID 11076394, 11076396, 14579113 Closed in the default model.

276. Transport of Prostaglandin E2, Endoplasmatic Reticulum (MAR11366), EC 6.2.1.2
   prostaglandin E2 [endoplasmic reticulum] <=> prostaglandin E2 [cytosol]

277. MAR06120
   glutathionyl-leukotriene C4 [cytosol] + HCO3- [cytosol] + prostaglandin E2 [extracellular] => glutathionyl-leukotriene C4 [extracellular] + HCO3- [extracellular] + prostaglandin E2 [cytosol]
   Genes: SLCO1A2 and SLCO1B3
   Evidence: PMID 14579113, 11076396 Closed in the default model.

278. MAR06121
   HCO3- [cytosol] + prostaglandin E2 [extracellular] + S-glutathionyl-2-4-dinitrobenzene [cytosol] => HCO3- [extracellular] + prostaglandin E2 [cytosol] + S-glutathionyl-2-4-dinitrobenzene [extracellular]
   Genes: SLCO1A2 and SLCO1B3
   Evidence: PMID 14579113, 11076396 Closed in the default model.

279. MAR06122
   HCO3- [cytosol] + prostaglandin E2 [extracellular] + S-glutathionyl-ethacrynic acid [cytosol] => HCO3- [extracellular] + prostaglandin E2 [cytosol] + S-glutathionyl-ethacrynic acid [extracellular]
   Genes: SLCO1A2 and SLCO1B3
   Evidence: PMID 14579113, 11076396 Closed in the default model.

280. MAR06246
   prostaglandin E2 [extracellular] => prostaglandin E2 [cytosol]
   Genes: SLC22A2 or SLC22A3 or SLCO2A1 or SLC22A1 or SLCO3A1
   Evidence: PMID 12883891, 12856180, 11023036, 1554704, 18021224, 4553030, 793184, 8725559, 8781017, 12739169

281. MAR06103
   GSH [cytosol] + HCO3- [cytosol] + leukotriene C4 [extracellular] => GSH [extracellular] + HCO3- [extracellular] + leukotriene C4 [cytosol]
   Genes: SLCO1B1
   Evidence: PMID 11076394, 11076396, 14579113 Closed in the default model.

282. MAR01082
   leukotriene C4 [cytosol] => leukotriene C4 [extracellular]
   Genes: ABCC1
   Evidence: PMID 2753893, 10064732 Closed in the default model.

283. MAR06127
   HCO3- [cytosol] + leukotriene C4 [extracellular] + S-glutathionyl-2-4-dinitrobenzene [cytosol] => HCO3- [extracellular] + leukotriene C4 [cytosol] + S-glutathionyl-2-4-dinitrobenzene [extracellular]
   Genes: SLCO1B1
   Evidence: PMID 14579113, 11076396 Closed in the default model.

284. MAR06128
   HCO3- [cytosol] + leukotriene C4 [extracellular] + S-glutathionyl-ethacrynic acid [cytosol] => HCO3- [extracellular] + leukotriene C4 [cytosol] + S-glutathionyl-ethacrynic acid [extracellular]
   Genes: SLCO1B1
   Evidence: PMID 14579113, 11076396 Closed in the default model.

285. MAR08551
   HCO3- [cytosol] + leukotriene C4 [extracellular] => HCO3- [extracellular] + leukotriene C4 [cytosol]
   Genes: SLCO1B3 or SLCO1B1 Closed in the default model.

286. Leukotriene Transport by ABCa8 (MAR09893)
   ATP [cytosol] + H2O [cytosol] + leukotriene C4 [extracellular] => ADP [cytosol] + H+ [cytosol] + leukotriene C4 [cytosol] + Pi [cytosol]
   Genes: ABCA8 Closed in the default model.

287. MAR06243
   serotonin [cytosol] => serotonin [extracellular]
   Genes: SLC22A2 or SLC22A3 or SLC29A4 or SLC22A1
   Evidence: PMID 12883891 Closed in the default model.

288. MAR06215
   GSH [cytosol] + HCO3- [cytosol] + serotonin [extracellular] => GSH [extracellular] + HCO3- [extracellular] + serotonin [cytosol]
   Genes: SLCO1A2 and SLCO1B3
   Evidence: PMID 14579113 Closed in the default model.

289. Serotonin Transport by Ent4 (MAR09905)
   H+ [extracellular] + serotonin [extracellular] <=> H+ [cytosol] + serotonin [cytosol]
   Genes: SLC29A4

290. MAR06244
   2 K+ [cytosol] + 2 Na+ [extracellular] + serotonin [extracellular] => 2 K+ [extracellular] + 2 Na+ [cytosol] + serotonin [cytosol]
   Genes: SLC6A4 Closed in the default model.

291. MAR09612
   Na+ [extracellular] + serotonin [extracellular] => Na+ [cytosol] + serotonin [cytosol] Closed in the default model.

292. MAR06241
   noradrenaline [cytosol] => noradrenaline [extracellular]
   Genes: SLC22A2 or SLC22A3 or SLC29A4 or SLC22A1
   Evidence: PMID 12883891 Closed in the default model.

293. MAR06214
   GSH [cytosol] + HCO3- [cytosol] + noradrenaline [extracellular] => GSH [extracellular] + HCO3- [extracellular] + noradrenaline [cytosol]
   Genes: SLCO1A2 and SLCO1B3
   Evidence: PMID 14579113 Closed in the default model.

294. MAR07637
   2 ATP [cytosol] + 2 H2O [cytosol] + 3 noradrenaline [cytosol] => 2 ADP [cytosol] + 2 H+ [cytosol] + 3 noradrenaline [extracellular] + 2 Pi [cytosol]
   Genes: SLC18A1 or SLC18A2

295. MAR06242
   2 Na+ [extracellular] + noradrenaline [extracellular] => 2 Na+ [cytosol] + noradrenaline [cytosol]
   Genes: SLC6A2 or SLC6A3 Closed in the default model.

296. Secretion of Noradrenaline  via Secretory Vesicle (ATP Driven) (MAR01555), EC 2.7.7.18
   ATP [cytosol] + H2O [cytosol] + noradrenaline [cytosol] => ADP [cytosol] + H+ [cytosol] + noradrenaline [extracellular] + Pi [cytosol]
   Genes: SLC18A1 or SLC18A2
   Evidence: PMID 12827358, 15383652 Closed in the default model.

297. MAR09615
   Na+ [extracellular] + noradrenaline [extracellular] => Na+ [cytosol] + noradrenaline [cytosol]
   Genes: SLC6A2 or SLC6A3 Closed in the default model.

298. MAR06530
   chloride [extracellular] + 2 sulfate [cytosol] => chloride [cytosol] + 2 sulfate [extracellular]
   Genes: SLC26A6

299. MAR07699
   2 Na+ [extracellular] + sulfate [extracellular] => 2 Na+ [cytosol] + sulfate [cytosol]
   Genes: SLC13A1 or SLC13A4 Closed in the default model.

300. MAR07770
   sulfate [cytosol] <=> sulfate [lysosome]

301. Active Transport (MAR02304), EC 4.1.3.6
   ATP [cytosol] + H2O [cytosol] + sulfate [cytosol] => ADP [cytosol] + H+ [cytosol] + Pi [cytosol] + sulfate [extracellular]
   Evidence: PMID 15297262 Closed in the default model.

302. MAR07700
   3 Na+ [extracellular] + sulfate [extracellular] => 3 Na+ [cytosol] + sulfate [cytosol]
   Genes: SLC13A1 Closed in the default model.

303. Transport of 5-Hydroxyindoleacetate (MAR09059)
   sulfate [cytosol] + 5-hydroxyindoleacetate [extracellular] <=> 5-hydroxyindoleacetate [cytosol] + sulfate [extracellular]
   Genes: SLC4A1

304. MAR08736
   oxalate [cytosol] + 2 sulfate [extracellular] => oxalate [extracellular] + 2 sulfate [cytosol]
   Genes: SLC26A6 Closed in the default model.

305. MAR07902
   2 HCO3- [cytosol] + oxalate [extracellular] => 2 HCO3- [extracellular] + oxalate [cytosol]
   Genes: SLC26A3 or SLC26A1 or SLC26A2 Closed in the default model.

306. MAR06531
   2 chloride [extracellular] + oxalate [cytosol] => 2 chloride [cytosol] + oxalate [extracellular]
   Genes: SLC26A6

307. MAR06331
   oxalate [cytosol] + Pi [mitochondria] => oxalate [mitochondria] + Pi [cytosol]
   Genes: SLC25A10
   Evidence: PMID 14598172, 10585886, 4424886, 4441366, 5099217, 8329439 Closed in the default model.

308. Transport of Quinolinic Acid (MAR09819)
   sulfate [cytosol] + quinolinate [extracellular] <=> quinolinate [cytosol] + sulfate [extracellular]
   Genes: SLC22A6

309. MAR09590
   2 H+ [extracellular] + sulfate [extracellular] => 2 H+ [cytosol] + sulfate [cytosol]
   Genes: SLC26A1 or SLC26A2 Closed in the default model.

310. Transport of Methylmalonate, Antiport with Sulphate (MAR10364)
   methylmalonate [cytosol] + sulfate [extracellular] => sulfate [cytosol] + methylmalonate [extracellular]
   Evidence: PMID 18213522 Closed in the default model.

311. Transport of Folate (MAR06893)
   folate [extracellular] + H+ [extracellular] => folate [cytosol] + H+ [cytosol]
   Genes: SLC46A1
   Evidence: PMID 19762432 Closed in the default model.

312. Folate Transport by Oat1 (MAR09883)
   AKG [cytosol] + folate [extracellular] + Na+ [extracellular] => AKG [extracellular] + folate [cytosol] + Na+ [cytosol]
   Genes: SLC22A6 Closed in the default model.

313. Transport of Glutarate, Extracellular, Antiport (MAR11734)
   AKG [extracellular] + Glutarate [cytosol] => AKG [cytosol] + Glutarate [extracellular]
   Genes: SLC22A8 Closed in the default model.

314. Transport by Oat1/Oat3 into Extracellular Space (MAR11811)
   AKG [cytosol] + 5-hydroxytryptophol [extracellular] <=> 5-hydroxytryptophol [cytosol] + AKG [extracellular]
   Genes: SLC22A8 or SLC22A6
   Evidence: PMID 14737013

315. Folate Transport by OATP (MAR09885)
   folate [extracellular] + HCO3- [cytosol] => folate [cytosol] + HCO3- [extracellular]
   Genes: SLCO1A2 or SLCO1B1 Closed in the default model.

316. MAR07686
   hydroxide [cytosol] + thiamin-P [extracellular] => hydroxide [extracellular] + thiamin-P [cytosol]
   Genes: SLC19A1
   Evidence: PMID 9602167 Closed in the default model.

317. MAR07683
   5-methyl-THF [cytosol] + hydroxide [extracellular] => 5-methyl-THF [extracellular] + hydroxide [cytosol]
   Genes: SLC19A1
   Evidence: PMID 9602167 Closed in the default model.

318. MAR03916
   5-methyl-THF [cytosol] <=> 5-methyl-THF [extracellular]
   Genes: FOLR1 or FOLR3

319. 5-Methyltetrahydrofolate Transport via Anion Exchange (MAR00053)
   5-methyl-THF [extracellular] + H2O [cytosol] => 5-methyl-THF [cytosol] + H2O [extracellular]
   Genes: SLC19A1
   Evidence: PMID 11375437, 14770311 Closed in the default model.

320. MAR08745
   hydroxide [cytosol] + thiamin-P [mitochondria] => hydroxide [mitochondria] + thiamin-P [cytosol] Closed in the default model.

321. Thiamine Monophosphate Transport, Mitochondrial (MAR01788)
   H2O [mitochondria] + thiamin-P [cytosol] => H2O [cytosol] + thiamin-P [mitochondria]
   Evidence: PMID 12014993, 9755848 Closed in the default model.

322. Hydroxyprogesterone Transport, Antiport (MAR11647)
   20alpha-hydroxy-4-pregnen-3-one [extracellular] + hydroxide [cytosol] => 20alpha-hydroxy-4-pregnen-3-one [cytosol] + hydroxide [extracellular]
   Genes: SLC19A1
   Evidence: PMID 17687501 Closed in the default model.

323. MAR07977
   20alpha-hydroxy-4-pregnen-3-one [cytosol] <=> 20alpha-hydroxy-4-pregnen-3-one [extracellular]

324. Hydroxyprogesterone Transport, Active (MAR11573)
   20alpha-hydroxy-4-pregnen-3-one [extracellular] + ATP [cytosol] + H2O [cytosol] + Na+ [extracellular] => 20alpha-hydroxy-4-pregnen-3-one [cytosol] + ADP [cytosol] + H+ [cytosol] + Na+ [cytosol] + Pi [cytosol]
   Evidence: PMID 14980004 Closed in the default model.